One subsystem of SRR9206042.asm1 (Gibbons-Lab/2021_microbiome_course_data), a genome-scale metabolic model of an organism or community that the file does not name: 71 reactions and 3 genes.
The model file names no subsystems; reactions are grouped by the subsystem or pathway that their identifiers have in BiGG, VMH, KEGG or MetaCyc, so a group may be only a fragment of its pathway.

1. 3 Hydroxyacyl ACPCoA Transacylase
   (R)-3-Hydroxyoctanoyl-[acyl-carrier protein] + CoA <-> Acyl carrier protein + (R)-Hydroxyoctanoyl-CoA  (cytosol)

2. R hydroxy acyl CoA thioesterase  C80
   (R)-Hydroxyoctanoyl-CoA + H2O -> 3 hydroxyoctanoic acid + CoA + H+  (cytosol)

3. R 3 Hydroxyacid Acyl CoA Synthetase  C80
   3 hydroxyoctanoic acid + ATP + CoA -> (R)-Hydroxyoctanoyl-CoA + AMP + Diphosphate  (cytosol)
   Genes: k141_46_116 or k141_57_73

4. 3R  3 Hydroxyacyl CoANADP oxidoreductase, EC 1.1.1.36
   3-Oxooctanoyl-CoA + H+ + NADPH <-> (R)-Hydroxyoctanoyl-CoA + NADP+  (cytosol)
   Genes: k141_64_34

5. R 3 Hydroxyacid Acyl CoA Synthetase  C40
   ATP + (R)-3-Hydroxybutanoate + CoA -> (R)-3-Hydroxybutyryl-CoA + AMP + Diphosphate  (cytosol)
   Genes: k141_46_116 or k141_57_73

6. 3R  3 Hydroxyacyl CoANADP oxidoreductase, EC 1.1.1.36
   3-Oxodecanoyl-CoA + H+ + NADPH <-> (R)-Hydroxydecanoyl-CoA + NADP+  (cytosol)
   Genes: k141_64_34

7. R hydroxy acyl CoA thioesterase  C100
   (R)-Hydroxydecanoyl-CoA + H2O -> 3 hydroxydecanoic acid + CoA + H+  (cytosol)

8. R 3 Hydroxyacid Acyl CoA Synthetase  C100
   3 hydroxydecanoic acid + ATP + CoA -> (R)-Hydroxydecanoyl-CoA + AMP + Diphosphate  (cytosol)
   Genes: k141_46_116 or k141_57_73

9. R  Hydroxyacyl CoANADP oxidoreductase
   3-Oxododecanoyl-CoA + H+ + NADPH <-> (R)-3-Hydroxydodecanoyl-CoA + NADP+  (cytosol)
   Genes: k141_64_34

10. R hydroxy acyl CoA thioesterase  C120
   (R)-3-Hydroxydodecanoyl-CoA + H2O -> 3 Hydroxydodecanoic acid + CoA + H+  (cytosol)

11. R 3 Hydroxyacid Acyl CoA Synthetase  C120
   3 Hydroxydodecanoic acid + ATP + CoA -> (R)-3-Hydroxydodecanoyl-CoA + AMP + Diphosphate  (cytosol)
   Genes: k141_46_116 or k141_57_73

12. R  Hydroxyacyl CoANADP oxidoreductase
   3 oxo 5Z dodedecenyl CoA + H+ + NADPH <-> (R)-Hydroxydodecanoyl-5-en-CoA + NADP+  (cytosol)
   Genes: k141_64_34

13. R hydroxy acyl CoA thioesterase  C121
   (R)-Hydroxydodecanoyl-5-en-CoA + H2O -> 3 Hydroxydodecanoic 5 en acid + CoA + H+  (cytosol)

14. R 3 Hydroxyacid Acyl CoA Synthetase  C121
   3 Hydroxydodecanoic 5 en acid + ATP + CoA -> (R)-Hydroxydodecanoyl-5-en-CoA + AMP + Diphosphate  (cytosol)
   Genes: k141_46_116 or k141_57_73

15. R  Hydroxyacyl CoANADP oxidoreductase
   3 oxo 6Z dodedecenyl CoA + H+ + NADPH <-> 3 hydroxy 6Z dodedecenyl CoA + NADP+  (cytosol)
   Genes: k141_64_34

16. R hydroxy acyl CoA thioesterase  C121d6
   3 hydroxy 6Z dodedecenyl CoA + H2O -> 3 Hydroxydodecanoic 6 en acid + CoA + H+  (cytosol)

17. R 3 Hydroxyacid Acyl CoA Synthetase  C121d6
   3 Hydroxydodecanoic 6 en acid + ATP + CoA -> 3 hydroxy 6Z dodedecenyl CoA + AMP + Diphosphate  (cytosol)
   Genes: k141_46_116 or k141_57_73

18. 3R  3 Hydroxyacyl CoANADP oxidoreductase, EC 1.1.1.36
   3-Oxotetradecanoyl-CoA + H+ + NADPH <-> (R)-3-hydroxytetradecanoyl-coa + NADP+  (cytosol)
   Genes: k141_64_34

19. R hydroxy acyl CoA thioesterase  C140
   (R)-3-hydroxytetradecanoyl-coa + H2O -> 3 Hydroxytetradecanoic acid + CoA + H+  (cytosol)

20. R 3 Hydroxyacid Acyl CoA Synthetase  C140
   3 Hydroxytetradecanoic acid + ATP + CoA -> (R)-3-hydroxytetradecanoyl-coa + AMP + Diphosphate  (cytosol)
   Genes: k141_46_116 or k141_57_73

21. R  Hydroxyacyl CoANADP oxidoreductase
   3 oxo 5Z tetradecenyl CoA + H+ + NADPH <-> 3 hydroxy 5Z tetradecenyl CoA + NADP+  (cytosol)
   Genes: k141_64_34

22. R hydroxy acyl CoA thioesterase  C141
   3 hydroxy 5Z tetradecenyl CoA + H2O -> 3 hydroxy 5Z tetradecenic acid + CoA + H+  (cytosol)

23. R 3 Hydroxyacid Acyl CoA Synthetase  C141
   3 hydroxy 5Z tetradecenic acid + ATP + CoA -> 3 hydroxy 5Z tetradecenyl CoA + AMP + Diphosphate  (cytosol)
   Genes: k141_46_116 or k141_57_73

24. R  Hydroxyacyl CoANADP oxidoreductase
   3 oxo 7Z tetradecenyl CoA + H+ + NADPH <-> (R)-3-hydroxy-cis-myristol-7-eoyl-CoA + NADP+  (cytosol)
   Genes: k141_64_34

25. R hydroxy acyl CoA thioesterase  C141
   (R)-3-hydroxy-cis-myristol-7-eoyl-CoA + H2O -> 3 hydroxy cis myristol 7 en + CoA + H+  (cytosol)

26. R 3 Hydroxyacid Acyl CoA Synthetase  C141
   3 hydroxy cis myristol 7 en + ATP + CoA -> (R)-3-hydroxy-cis-myristol-7-eoyl-CoA + AMP + Diphosphate  (cytosol)
   Genes: k141_46_116 or k141_57_73

27. R  Hydroxyacyl CoANADP oxidoreductase
   3 oxo 5Z 8Z tetradec dienyl CoA + H+ + NADPH <-> 3 hydroxy 5Z 8Z tetradecedienyl CoA + NADP+  (cytosol)
   Genes: k141_64_34

28. R hydroxy acyl CoA thioesterase  C142
   3 hydroxy 5Z 8Z tetradecedienyl CoA + H2O -> 3 hydroxy 5Z 8Z tetradecedienic acid + CoA + H+  (cytosol)

29. R 3 Hydroxyacid Acyl CoA Synthetase  C142
   3 hydroxy 5Z 8Z tetradecedienic acid + ATP + CoA -> 3 hydroxy 5Z 8Z tetradecedienyl CoA + AMP + Diphosphate  (cytosol)
   Genes: k141_46_116 or k141_57_73

30. 3R  3 Hydroxyacyl CoANADP oxidoreductase, EC 1.1.1.36
   3-Oxohexanoyl-CoA + H+ + NADPH <-> (R)-Hydroxyhexanoyl-CoA + NADP+  (cytosol)
   Genes: k141_64_34

31. R hydroxy acyl CoA thioesterase  C60
   (R)-Hydroxyhexanoyl-CoA + H2O -> 3 hydroxyhexanoic acid + CoA + H+  (cytosol)

32. R 3 Hydroxyacid Acyl CoA Synthetase  C60
   3 hydroxyhexanoic acid + ATP + CoA -> (R)-Hydroxyhexanoyl-CoA + AMP + Diphosphate  (cytosol)
   Genes: k141_46_116 or k141_57_73

33. 3R  3 Hydroxyacyl CoANADP oxidoreductase
   3 oxoheptanoyl CoA + H+ + NADPH <-> 3 Hydroxyheptanoyl CoA + NADP+  (cytosol)
   Genes: k141_64_34

34. R hydroxy acyl CoA thioesterase  C70
   3 Hydroxyheptanoyl CoA + H2O -> 3 hydroxyheptanoic acid + CoA + H+  (cytosol)

35. R 3 Hydroxyacid Acyl CoA Synthetase  C70
   3 hydroxyheptanoic acid + ATP + CoA -> 3 Hydroxyheptanoyl CoA + AMP + Diphosphate  (cytosol)
   Genes: k141_46_116 or k141_57_73

36. 3R  3 Hydroxyacyl CoANADP oxidoreductase
   3 Oxononanoyl CoA + H+ + NADPH <-> 3 Hydroxynonanoyl CoA + NADP+  (cytosol)
   Genes: k141_64_34

37. R hydroxy acyl CoA thioesterase  C90
   3 Hydroxynonanoyl CoA + H2O -> 3 hydroxynonanoic acid + CoA + H+  (cytosol)

38. R 3 Hydroxyacid Acyl CoA Synthetase  C90
   3 hydroxynonanoic acid + ATP + CoA -> 3 Hydroxynonanoyl CoA + AMP + Diphosphate  (cytosol)
   Genes: k141_46_116 or k141_57_73

39. R  Hydroxyacyl CoANADP oxidoreductase
   3 Oxophenyldecanoyl CoA + H+ + NADPH <-> 3 Hydroxyphenyldecanoyl CoA + NADP+  (cytosol)
   Genes: k141_64_34

40. R hydroxy phenyl acyl CoA thioesterase  Phenyl C100
   3 Hydroxyphenyldecanoyl CoA + H2O -> 3 Hydroxy 10 phenyldecanoic acid + CoA + H+  (cytosol)

41. R 3 Hydroxyacid Acyl CoA Synthetase  Phenyl C100
   3 Hydroxy 10 phenyldecanoic acid + ATP + CoA -> 3 Hydroxyphenyldecanoyl CoA + AMP + Diphosphate  (cytosol)
   Genes: k141_57_73

42. R  Hydroxyacyl CoANADP oxidoreductase
   3 Oxophenylbutanoyl CoA + H+ + NADPH <-> 3 Hydroxyphenylbutanoyl CoA + NADP+  (cytosol)
   Genes: k141_64_34

43. R hydroxy phenyl acyl CoA thioesterase  Phenyl C40
   3 Hydroxyphenylbutanoyl CoA + H2O -> 3 Hydroxyphenylbutanoic acid + CoA + H+  (cytosol)

44. R 3 Hydroxyacid Acyl CoA Synthetase  Phenyl C40
   3 Hydroxyphenylbutanoic acid + ATP + CoA -> 3 Hydroxyphenylbutanoyl CoA + AMP + Diphosphate  (cytosol)
   Genes: k141_57_73

45. R  Hydroxyacyl CoANADP oxidoreductase
   3 Oxophenylpentanoyl CoA + H+ + NADPH <-> 3 Hydroxyphenylpentanoyl CoA + NADP+  (cytosol)
   Genes: k141_64_34

46. R hydroxy phenyl acyl CoA thioesterase  Phenyl C50
   3 Hydroxyphenylpentanoyl CoA + H2O -> 3 Hydroxy 5 phenylpentanoic acic + CoA + H+  (cytosol)

47. R 3 Hydroxyacid Acyl CoA Synthetase  Phenyl C50
   3 Hydroxy 5 phenylpentanoic acic + ATP + CoA -> 3 Hydroxyphenylpentanoyl CoA + AMP + Diphosphate  (cytosol)
   Genes: k141_57_73

48. R  Hydroxyacyl CoANADP oxidoreductase
   3 Oxophenylhexanoyl CoA + H+ + NADPH <-> 3 Hydroxyphenylhexanoyl CoA + NADP+  (cytosol)
   Genes: k141_64_34

49. R hydroxy phenyl acyl CoA thioesterase  Phenyl C60
   3 Hydroxyphenylhexanoyl CoA + H2O -> 3 Hydroxy 6 phenylhexanoic acid + CoA + H+  (cytosol)

50. R 3 Hydroxyacid Acyl CoA Synthetase  Phenyl C60
   3 Hydroxy 6 phenylhexanoic acid + ATP + CoA -> 3 Hydroxyphenylhexanoyl CoA + AMP + Diphosphate  (cytosol)
   Genes: k141_57_73

51. R  Hydroxyacyl CoANADP oxidoreductase
   3 Oxophenylheptanoyl CoA + H+ + NADPH <-> 3 Hydroxyphenylheptanoyl CoA + NADP+  (cytosol)
   Genes: k141_64_34

52. R hydroxy phenyl acyl CoA thioesterase  Phenyl C70
   3 Hydroxyphenylheptanoyl CoA + H2O -> 3 Hydroxy 7 phenylheptanoic acid + CoA + H+  (cytosol)

53. R 3 Hydroxyacid Acyl CoA Synthetase  Phenyl C70
   3 Hydroxy 7 phenylheptanoic acid + ATP + CoA -> 3 Hydroxyphenylheptanoyl CoA + AMP + Diphosphate  (cytosol)
   Genes: k141_57_73

54. R  Hydroxyacyl CoANADP oxidoreductase
   3 Oxophenyloctanoyl CoA + H+ + NADPH <-> 3 Hydroxyphenyloctanoyl CoA + NADP+  (cytosol)
   Genes: k141_64_34

55. R hydroxy phenyl acyl CoA thioesterase  Phenyl C80
   3 Hydroxyphenyloctanoyl CoA + H2O -> 3 Hydroxy 8 phenyloctanoic acid + CoA + H+  (cytosol)

56. R 3 Hydroxyacid Acyl CoA Synthetase  Phenyl C80
   3 Hydroxy 8 phenyloctanoic acid + ATP + CoA -> 3 Hydroxyphenyloctanoyl CoA + AMP + Diphosphate  (cytosol)
   Genes: k141_57_73

57. R  Hydroxyacyl CoANADP oxidoreductase
   3 Oxophenylnonanoyl CoA + H+ + NADPH <-> 3 Hydroxyphenylnonanoyl CoA + NADP+  (cytosol)
   Genes: k141_64_34

58. R hydroxy phenyl acyl CoA thioesterase  Phenyl C90
   3 Hydroxyphenylnonanoyl CoA + H2O -> 3 Hydroxy 9 phenylnonanoic acid + CoA + H+  (cytosol)

59. R 3 Hydroxyacid Acyl CoA Synthetase  Phenyl C90
   3 Hydroxy 9 phenylnonanoic acid + ATP + CoA -> 3 Hydroxyphenylnonanoyl CoA + AMP + Diphosphate  (cytosol)
   Genes: k141_57_73

60. R  Hydroxyacyl CoANADP oxidoreductase
   3 Oxo 6 acetylthiohexanoyl CoA + H+ + NADPH <-> 3 Hydroxy 6 acetylthiohexanoyl CoA + NADP+  (cytosol)
   Genes: k141_64_34

61. R hydroxy acetylthio acyl CoA thioesterase  Acetylthio C60
   3 Hydroxy 6 acetylthiohexanoyl CoA + H2O -> 3 Hydroxy 6acetylthiohexanoic acid + CoA + H+  (cytosol)

62. R 3 Hydroxyacid Acyl CoA Synthetase  Acetylthio C60
   3 Hydroxy 6acetylthiohexanoic acid + ATP + CoA -> 3 Hydroxy 6 acetylthiohexanoyl CoA + AMP + Diphosphate  (cytosol)
   Genes: k141_57_73

63. R 3 Hydroxyacid Acyl CoA Synthetase  C101
   3 Hydroxy 4Z decenic acid + ATP + CoA -> 3 Hydroxy 4Z decenoyl CoA + AMP + Diphosphate  (cytosol)
   Genes: k141_46_116 or k141_57_73

64. R hydroxy phenyl acyl CoA thioesterase  C101
   3 Hydroxy 4Z decenoyl CoA + H2O -> 3 Hydroxy 4Z decenic acid + CoA + H+  (cytosol)

65. R 3 Hydroxyacid Acyl CoA Synthetase  C160
   3 Hydroxyhexadecanoic acid + ATP + CoA -> 3 Hydroxyhexadecanoyl CoA + AMP + Diphosphate  (cytosol)
   Genes: k141_46_116 or k141_57_73

66. R hydroxy acyl CoA thioesterase  C160
   3 Hydroxyhexadecanoyl CoA + H2O -> 3 Hydroxyhexadecanoic acid + CoA + H+  (cytosol)

67. R 3 Hydroxyacid Acyl CoA Synthetase  C50
   3 Hydroxypentanoic acid + ATP + CoA -> 3 Hydroxpypentoyl CoA + AMP + Diphosphate  (cytosol)
   Genes: k141_46_116 or k141_57_73

68. 3 hydroxyacyl Coa dehydratase   3R  3 hydroxypentanoyl CoA
   3 Hydroxpypentoyl CoA <-> H2O + Pent-2-enoyl-CoA  (cytosol)

69. R hydroxy acyl CoA thioesterase  C50
   3 Hydroxpypentoyl CoA + H2O -> 3 Hydroxypentanoic acid + CoA + H+  (cytosol)

70. R 3 Hydroxyacid Acyl CoA Synthetase  Acetylthio C40
   3 Hydroxy 4 acetylthiobutanoic acid + ATP + CoA -> 3 Hydroxy 4 acetylthiobutanyl CoA + AMP + Diphosphate  (cytosol)
   Genes: k141_57_73

71. R hydroxy acetylthio acyl CoA thioesterase  Acetylthio C40
   3 Hydroxy 4 acetylthiobutanyl CoA + H2O -> 3 Hydroxy 4 acetylthiobutanoic acid + CoA + H+  (cytosol)

Subsystem: PHAs Metabolism